Pseudomonas_A_stutzeri_MAG_01_testmultiplegenomes (TheMEMOLab/SalmonMicrobialGenomeAtlas_SMGA): Exchange/demand reaction
Organism: an organism or community that the file does not name
118 reactions.
The model file names no subsystems; reactions are grouped by the subsystem or pathway that their identifiers have in BiGG, VMH, KEGG or MetaCyc, so a group may be only a fragment of its pathway.

1. DM_atp_c_
   ATP + H2O -> H+ + ADP + Phosphate  (cytosol)

Boundary reactions, extracellular space, both ways: Malonate; propanedioate; Acetoacetate; N-Acetyl-D-glucosamine; Adenine; Adenosylcobalamin; D-Alanine; L-Alanine; Allantoin; S-Adenosyl-L-methionine; Arbutin; L-Arginine; L-Asparagine; L-Aspartate; (R)-3-Hydroxybutanoate; Biotin; Butyrate (n-C4:0); Butanesulfonate; Calcium; Cob(I)alamin; Cadmium; Choline; Citrate; Chloride; CO2; Co2+; Cytosine; Copper; L-Cysteine; Cytidine; Deoxyadenosine; Deoxycytidine; Ethanolamine; Ethanesulfonate; Iron (Fe3+); Folate; D-Fructose; Fumarate; Galactitol; D-Glucosamine; D-Glucose; L-Glutamine; L-Glutamate; Glycine; Glycerol; Guanosine; H+; Hydrogen; H2O; Hexadecanoate (n-C16:0); Hexanesulfonate; Mercury charged 2; L-Histidine; L-Isoleucine; Inosine; Isethionic acid; Potassium; L-Lactate; L-Leucine; L-Lysine; L-Malate; Maltose; Maltohexaose; Maltotriose; D-Mannose; Methanol; D-Methionine; L-Methionine; L-methionine-R-sulfoxide; L-Methionine Sulfoxide; Magnesium; Manganese; D-Mannitol; Methanesulfonate; Sodium; Nicotinate; Ammonium; Nickel; NMN; Nitrite; Nitrate; O2; Octadecanoate (n-C18:0); Ornithine; Pb; L-Phenylalanine; Protoheme; Phosphate; pnto_R; Diphosphate; ppn; L-Proline; Putrescine; Pyridoxal; Ubiquinone-8; Riboflavin; Salicin; D-Sorbitol; L-Serine; Sulfate; Spermidine; Succinate; Sucrose; Sulfoacetate; Thiamin; L-Threonine; Thymidine; Trehalose; L-Tryptophan; Thiosulfate; Tetradecanoate (n-C14:0); L-Tyrosine; Uracil; Urea; Uridine; L-Valine; Zinc.

Boundary reactions, cytosol, both ways: Biomass: total.